AGORA2 Streptococcus agalactiae MRI Z1 205: Vitamin B6 metabolism
Organism: Streptococcus agalactiae MRI Z1 205
7 reactions and 7 genes.

- 4-Phospho-D-erythronate + NAD+ ⇌ H+ + NADH + 2-Oxo-3-hydroxy-4-phosphobutanoate in the cytosol. Erythronate 4-phosphate (4per) dehydrogenase (EC 1.1.1.290), encoded by 1154842.3.1630_4.peg.
- L-glutamate + 2-Oxo-3-hydroxy-4-phosphobutanoate ⇌ 2-Oxoglutarate + O-Phospho-4-hydroxy-L-threonine in the cytosol. O-Phospho-4-hydroxy-L-threonine:2-oxoglutarate aminotransferase (EC 2.6.1.52), encoded by 1154842.3.1632.peg.
- H2O + O-Phospho-4-hydroxy-L-threonine → 4-Hydroxy-L-threonine + phosphate in the cytosol. 4-Hydroxy-L-threonine synthase (EC 4.2.3.1), encoded by WP_001029125.1 or SAG0118_RS0104730.
- Glyceraldehyde 3-phosphate + L-glutamine + D-ribulose 5-phosphate(2-) → L-glutamate + 3 H2O + H+ + phosphate + Pyridoxal 5-phosphate in the cytosol. Pyridoxine biosynthesis glutamine amidotransferase (EC 2.4.2.-), no gene assigned.
- ATP + Pyridoxamine → ADP + H+ + Pyridoxamine 5-phosphate in the cytosol. Pyridoxamine Kinase (EC 2.7.1.35), encoded by WP_001220328.1 or SAG0118_RS0109435.
- ATP + Pyridoxal → ADP + H+ + Pyridoxal 5-phosphate in the cytosol. Pyridoxal Kinase (EC 2.7.1.35), encoded by 1154842.3.867_12.peg.
- ATP + Pyridoxine → ADP + H+ + Pyridoxine 5-phosphate in the cytosol. Pyridoxine Kinase (EC 2.7.1.35), encoded by WP_001220328.1 or SAG0118_RS0109435.